SRR9220699.asm1 (Gibbons-Lab/2021_microbiome_course_data): Transport, solvent extrusion
Organism: an organism or community that the file does not name
3 reactions and 2 genes.
The model file names no subsystems; reactions are grouped by the subsystem or pathway that their identifiers have in BiGG, VMH, KEGG or MetaCyc, so a group may be only a fragment of its pathway.

1. Chloramphenicol extrusion via ABC system
   ATP [cytosol] + Chloramphenicol [cytosol] + H2O [cytosol] -> ADP [cytosol] + Chloramphenicol [extracellular space] + H+ [cytosol] + Phosphate [cytosol]
   Genes: k141_74_67

2. Indole 3 acetic acid export  periplasm
   H+ [periplasm] + Indole 3 acetate [cytosol] -> H+ [cytosol] + Indole 3 acetate [periplasm]
   Genes: k141_61_8

3. Phenylethanol extrusiont via ABC system
   ATP [cytosol] + H2O [cytosol] + Phenylethyl alcohol [cytosol] -> ADP [cytosol] + H+ [cytosol] + Phenylethyl alcohol [extracellular space] + Phosphate [cytosol]
   Genes: k141_74_67

Genes: k141_74_67, k141_61_8